Alanine, aspartate and glutamate metabolism in Saccharomyces cerevisiae S288C
Subsystem of The Consensus Genome-Scale Metabolic Model of Yeast (hongzhonglu/digital_cell_course), a genome-scale metabolic model of Saccharomyces cerevisiae S288C. It holds 15 reactions and 17 genes.

- 1-pyrroline-5-carboxylate + 2 H2O + NAD => H+ + L-glutamate + NADH in the mitochondrion. 1-pyrroline-5-carboxylate dehydrogenase (EC 1.2.1.88), encoded by PUT2. PMID 387737. KEGG R00707; MetaNetX MNXR102301. rxnDirection curated (PR #227)
- 2-oxoglutarate + L-alanine <=> L-glutamate + pyruvate in the mitochondrion. L-alanine transaminase (EC 2.6.1.2), encoded by ALT1. KEGG R00258; MetaNetX MNXR95698.
- glyoxylate + L-alanine => L-glycine + pyruvate in the cytoplasm. alanine glyoxylate aminotransferase (EC 2.6.1.44), encoded by AGX1. KEGG R00369; MetaNetX MNXR95618.
- 2-oxoglutarate + L-aspartate <=> L-glutamate + oxaloacetate in the peroxisome. aspartate transaminase (EC 2.6.1.1), encoded by AAT2. PMID 9288922. KEGG R00355; MetaNetX MNXR96079.
- Threo-3-hydroxy-L-aspartate <=> ammonium + oxaloacetate in the cytoplasm. threo-3-hydroxy-L-aspartate ammonia-lyase (EC 4.3.1.16), encoded by SRY1. KEGG R05758; MetaNetX MNXR109814. added after new annotation (PR #142)
- 2-oxoglutarate + L-aspartate <=> L-glutamate + oxaloacetate in the cytoplasm. aspartate transaminase (EC 2.6.1.1), encoded by AAT2. PMID 1859361. KEGG R00355; MetaNetX MNXR96079.
- H+ + L-glutamate => CO2 + gamma-aminobutyrate in the cytoplasm. glutamate decarboxylase (EC 4.1.1.15), encoded by GAD1. PMID 11031268. KEGG R00261; MetaNetX MNXR95942.
- 2-oxoglutarate + gamma-aminobutyrate => L-glutamate + succinic semialdehyde in the cytoplasm. 4-aminobutyrate transaminase (EC 2.6.1.19), encoded by UGA1. PMID 10590462. KEGG R01648; MetaNetX MNXR95186.
- H2O + L-glutamate + NAD => 2-oxoglutarate + ammonium + H+ + NADH in the cytoplasm. glutamate dehydrogenase (NAD) (EC 1.4.1.2), encoded by GDH2. PMID 14554197. KEGG R00243; MetaNetX MNXR100085.
- 2-oxoglutarate + ammonium + H+ + NADPH => H2O + L-glutamate + NADP(+) in the cytoplasm. glutamate dehydrogenase (NADP) (EC 1.4.1.4), encoded by GDH3 or GDH1. KEGG R00248; MetaNetX MNXR100086.
- ammonium + ATP + L-glutamate => ADP + H+ + L-glutamine + phosphate in the cytoplasm. glutamine synthetase (EC 6.3.1.2), encoded by GLN1. PMID 9611819. KEGG R00253; MetaNetX MNXR100024.
- ATP + H2O + L-aspartate + L-glutamine => AMP + diphosphate + H+ + L-asparagine + L-glutamate in the cytoplasm. asparagine synthase (glutamine-hydrolysing) (EC 6.3.5.4), encoded by ASN2 or ASN1. PMID 9881155. KEGG R00578; MetaNetX MNXR96059.
- D-fructose 6-phosphate + L-glutamine => alpha-D-glucosamine 6-phosphate + L-glutamate in the cytoplasm. glutamine-fructose-6-phosphate transaminase (EC 2.6.1.16), encoded by YMR084W or GFA1. PMID 2656689. KEGG R00768; MetaNetX MNXR106675. alternative MetaNetX ID MNXR124393 (PR #220)
- H2O + NADP(+) + succinic semialdehyde => 2 H+ + NADPH + succinate in the cytoplasm. succinate-semialdehyde dehydrogenase (NADP) (EC 1.2.1.16), encoded by UGA2. PMID 11031268. KEGG R00714; MetaNetX MNXR104541.
- H2O + 2-Oxoglutaramate <=> 2-oxoglutarate + ammonium in the cytoplasm. Monoamide of a dicarboxylic acid amidohydrolase (EC 3.5.1.3), encoded by NIT3. KEGG R03804; MetaNetX MNXR108439. added after new annotation (PR #142)